One subsystem of MegaModel for ASV00144 from 3 GCFs (ModelSEED/ProjectNotebooks), a genome-scale metabolic model of an organism or community that the file does not name: 68 reactions and 5 genes.
The model file names no subsystems; reactions are grouped by the subsystem or pathway that their identifiers have in BiGG, VMH, KEGG or MetaCyc, so a group may be only a fragment of its pathway.

1. 10-methyl-undecanoyl-ACPmalonyl-[acyl-carrier-protein] C-acyltransferase (decarboxylating), EC 2.3.1.41
   10-methyl-undecanoyl-ACP + proton + Malonyl-[acyl-carrier protein] -> 12-methyl-3-oxo-tridecanoyl-ACP + acyl carrier protein + Carbon dioxide  (cytosol)
   Genes: HMPREF9323_RS01010 and HMPREF9323_RS01040

2. 12-methyl-3-oxo-tridecanoyl-ACPNADP+ oxidoreductase, EC 1.1.1.100
   12-methyl-3-oxo-tridecanoyl-ACP + proton + Nicotinamide adenine dinucleotide phosphate - reduced <-> 12-methyl-3-hydroxy-tridecanoyl-ACP + Nicotinamide adenine dinucleotide phosphate  (cytosol)
   Genes: HMPREF9323_RS01025

3. 12-methyl-3-hydroxy-tridecanoyl-ACP hydro-lyase, EC 4.2.1.59
   12-methyl-3-hydroxy-tridecanoyl-ACP -> 12-methyl-trans-tridec-2-enoyl-ACP + Water  (cytosol)
   Genes: 450749.3.peg.1821

4. 10-methyl-dodecanoyl-ACPmalonyl-[acyl-carrier-protein] C-acyltransferase (decarboxylating), EC 2.3.1.41
   10-methyl-dodecanoyl-ACP + proton + Malonyl-[acyl-carrier protein] -> 12-methyl-3-oxo-tetra-decanoyl-ACP + acyl carrier protein + Carbon dioxide  (cytosol)
   Genes: HMPREF9323_RS01010 and HMPREF9323_RS01040

5. 12-methyl-3-oxo-tetra-decanoyl-ACPNADP+ oxidoreductase, EC 1.1.1.100
   12-methyl-3-oxo-tetra-decanoyl-ACP + proton + Nicotinamide adenine dinucleotide phosphate - reduced <-> 12-methyl-3-hydroxy-tetra-decanoyl-ACP + Nicotinamide adenine dinucleotide phosphate  (cytosol)
   Genes: HMPREF9323_RS01025

6. 12-methyl-3-hydroxy-tetra-decanoyl-ACP hydro-lyase, EC 4.2.1.59
   12-methyl-3-hydroxy-tetra-decanoyl-ACP -> 12-methyl-trans-tetra-dec-2-enoyl-ACP + Water  (cytosol)

7. 12-methyl-trans-tetra-dec-2-enoyl-ACPNAD+ oxidoreductase (A-specific), EC 1.3.1.9
   12-methyl-trans-tetra-dec-2-enoyl-ACP + proton + Nicotinamide adenine dinucleotide - reduced -> 12-methyl-tetra-decanoyl-ACP + Nicotinamide adenine dinucleotide  (cytosol)

8. 12-methyl-tetra-decanoyl-ACPmalonyl-[acyl-carrier-protein] C-acyltransferase (decarboxylating), EC 2.3.1.41
   12-methyl-tetra-decanoyl-ACP + proton + Malonyl-[acyl-carrier protein] -> 14-methyl-3-oxo-hexa-decanoyl-ACP + acyl carrier protein + Carbon dioxide  (cytosol)
   Genes: HMPREF9323_RS01010 and HMPREF9323_RS01040

9. 14-methyl-3-oxo-hexa-decanoyl-ACPNADP+ oxidoreductase, EC 1.1.1.100
   14-methyl-3-oxo-hexa-decanoyl-ACP + proton + Nicotinamide adenine dinucleotide phosphate - reduced <-> 14-methyl-3-hydroxy-hexa-decanoyl-ACP + Nicotinamide adenine dinucleotide phosphate  (cytosol)
   Genes: HMPREF9323_RS01025

10. 14-methyl-3-hydroxy-hexa-decanoyl-ACP hydro-lyase, EC 4.2.1.59
   14-methyl-3-hydroxy-hexa-decanoyl-ACP -> 14-methyl-trans-hexa-dec-2-enoyl-ACP + Water  (cytosol)

11. 14mtpalm2eACP[c][e]:nad[c]P+ oxidoreductase (A-specific), EC 1.3.1.10
   14-methyl-trans-hexa-dec-2-enoyl-ACP + proton + Nicotinamide adenine dinucleotide phosphate - reduced -> 14-methyl-hexa-decanoyl-ACP + Nicotinamide adenine dinucleotide phosphate  (cytosol)

12. 11-methyl-dodecanoyl-ACPmalonyl-[acyl-carrier-protein] C-acyltransferase (decarboxylating), EC 2.3.1.41
   11-methyl-dodecanoyl-ACP + proton + Malonyl-[acyl-carrier protein] -> 13-methyl-3-oxo-tetra-decanoyl-ACP + acyl carrier protein + Carbon dioxide  (cytosol)
   Genes: HMPREF9323_RS01040 and HMPREF9323_RS01010

13. 13-methyl-3-oxo-tetra-decanoyl-ACPNADP+ oxidoreductase, EC 1.1.1.100
   13-methyl-3-oxo-tetra-decanoyl-ACP + proton + Nicotinamide adenine dinucleotide phosphate - reduced <-> 13-methyl-3-hydroxy-tetra-decanoyl-ACP + Nicotinamide adenine dinucleotide phosphate  (cytosol)
   Genes: HMPREF9323_RS01025

14. 13-methyl-3-hydroxy-tetra-decanoyl-ACP hydro-lyase, EC 4.2.1.59
   13-methyl-3-hydroxy-tetra-decanoyl-ACP -> 13-methyl-trans-tetra-dec-2-enoyl-ACP + Water  (cytosol)

15. 12-methyl-tridecanoyl-ACPmalonyl-[acyl-carrier-protein] C-acyltransferase (decarboxylating), EC 2.3.1.41
   12-methyl-tridecanoyl-ACP + proton + Malonyl-[acyl-carrier protein] -> 14-methyl-3-oxo-pentadecanoyl-ACP + acyl carrier protein + Carbon dioxide  (cytosol)
   Genes: HMPREF9323_RS01040 and HMPREF9323_RS01010

16. 14-methyl-3-oxo-pentadecanoyl-ACPNADP+ oxidoreductase, EC 1.1.1.100
   14-methyl-3-oxo-pentadecanoyl-ACP + proton + Nicotinamide adenine dinucleotide phosphate - reduced <-> 14-methyl-3-hydroxy-pentadecanoyl-ACP + Nicotinamide adenine dinucleotide phosphate  (cytosol)
   Genes: HMPREF9323_RS01025

17. 14-methyl-3-hydroxy-pentadecanoyl-ACP hydro-lyase, EC 4.2.1.59
   14-methyl-3-hydroxy-pentadecanoyl-ACP -> 14-methyl-trans-pentadec-2-enoyl-ACP + Water  (cytosol)
   Genes: 450749.3.peg.1821

18. 13-methyl-tetra-decanoyl-ACPmalonyl-[acyl-carrier-protein] C-acyltransferase (decarboxylating), EC 2.3.1.41
   13-methyl-tetra-decanoyl-ACP + proton + Malonyl-[acyl-carrier protein] -> 15-methyl-3-oxo-hexa-decanoyl-ACP + acyl carrier protein + Carbon dioxide  (cytosol)
   Genes: HMPREF9323_RS01040 and HMPREF9323_RS01010

19. 15-methyl-3-oxo-hexa-decanoyl-ACPNADP+ oxidoreductase, EC 1.1.1.100
   15-methyl-3-oxo-hexa-decanoyl-ACP + proton + Nicotinamide adenine dinucleotide phosphate - reduced <-> 15-methyl-3-hydroxy-hexa-decanoyl-ACP + Nicotinamide adenine dinucleotide phosphate  (cytosol)
   Genes: HMPREF9323_RS01025

20. 15-methyl-3-hydroxy-hexa-decanoyl-ACP hydro-lyase, EC 4.2.1.59
   15-methyl-3-hydroxy-hexa-decanoyl-ACP -> 15-methyl-trans-hexa-dec-2-enoyl-ACP + Water  (cytosol)

21. 2-methylpropionyl-ACPmalonyl-[acyl-carrier-protein] C-acyltransferase (decarboxylating), EC 2.3.1.41
   2-methylpropionyl-ACP,isobutyryl-ACP + proton + Malonyl-[acyl-carrier protein] -> 4-methyl-3-oxo-pentanoyl-ACP + acyl carrier protein + Carbon dioxide  (cytosol)
   Genes: HMPREF9323_RS01040 and HMPREF9323_RS01010

22. 4-methyl-3-oxo-pentanoyl-ACPNADP+ oxidoreductase, EC 1.1.1.100
   4-methyl-3-oxo-pentanoyl-ACP + proton + Nicotinamide adenine dinucleotide phosphate - reduced <-> 4-methyl-3-hydroxy-pentanoyl-ACP + Nicotinamide adenine dinucleotide phosphate  (cytosol)
   Genes: HMPREF9323_RS01025

23. 4-methyl-3-hydroxy-pentanoyl-ACP hydro-lyase, EC 4.2.1.59
   4-methyl-3-hydroxy-pentanoyl-ACP -> 4-methyl-trans-pent-2-enoyl-ACP + Water  (cytosol)
   Genes: 450749.3.peg.1821

24. 3-methylbutanoyl-ACPmalonyl-[acyl-carrier-protein] C-acyltransferase (decarboxylating), EC 2.3.1.41
   3-methylbutanoyl-ACP,isovaleryl-ACP + proton + Malonyl-[acyl-carrier protein] -> 5-methyl-3-oxo-hexanoyl-ACP + acyl carrier protein + Carbon dioxide  (cytosol)
   Genes: HMPREF9323_RS01010 and HMPREF9323_RS01040

25. 5-methyl-3-oxo-hexanoyl-ACPNADP+ oxidoreductase, EC 1.1.1.100
   5-methyl-3-oxo-hexanoyl-ACP + proton + Nicotinamide adenine dinucleotide phosphate - reduced <-> 5-methyl-3-hydroxy-hexanoyl-ACP + Nicotinamide adenine dinucleotide phosphate  (cytosol)
   Genes: HMPREF9323_RS01025

26. 5-methyl-3-hydroxy-hexanoyl-ACP hydro-lyase, EC 4.2.1.59
   5-methyl-3-hydroxy-hexanoyl-ACP -> 5-methyl-trans-hex-2-enoyl-ACP + Water  (cytosol)

27. 5mthex2eACP[c][e]:nad[c]P+ oxidoreductase (A-specific), EC 1.3.1.10
   5-methyl-trans-hex-2-enoyl-ACP + proton + Nicotinamide adenine dinucleotide phosphate - reduced -> 5-methyl-hexanoyl-ACP + Nicotinamide adenine dinucleotide phosphate  (cytosol)

28. 5-methyl-hexanoyl-ACPmalonyl-[acyl-carrier-protein] C-acyltransferase (decarboxylating), EC 2.3.1.41
   5-methyl-hexanoyl-ACP + proton + Malonyl-[acyl-carrier protein] -> 7-methyl-3-oxo-octanoyl-ACP + acyl carrier protein + Carbon dioxide  (cytosol)
   Genes: HMPREF9323_RS01040 and HMPREF9323_RS01010

29. 7-methyl-3-oxo-octanoyl-ACPNADP+ oxidoreductase, EC 1.1.1.100
   7-methyl-3-oxo-octanoyl-ACP + proton + Nicotinamide adenine dinucleotide phosphate - reduced <-> 7-methyl-3-hydroxy-octanoyl-ACP + Nicotinamide adenine dinucleotide phosphate  (cytosol)
   Genes: HMPREF9323_RS01025

30. 7-methyl-3-hydroxy-octanoyl-ACP hydro-lyase, EC 4.2.1.59
   7-methyl-3-hydroxy-octanoyl-ACP -> 7-methyl-trans-oct-2-enoyl-ACP + Water  (cytosol)

31. 7mtoct2eACP[c][e]:nad[c]P+ oxidoreductase (A-specific), EC 1.3.1.10
   7-methyl-trans-oct-2-enoyl-ACP + proton + Nicotinamide adenine dinucleotide phosphate - reduced -> 7-methyl-octanoyl-ACP + Nicotinamide adenine dinucleotide phosphate  (cytosol)

32. 7-methyl-octanoyl-ACPmalonyl-[acyl-carrier-protein] C-acyltransferase (decarboxylating), EC 2.3.1.41
   7-methyl-octanoyl-ACP + proton + Malonyl-[acyl-carrier protein] -> 9-methyl-3-oxo-decanoyl-ACP + acyl carrier protein + Carbon dioxide  (cytosol)
   Genes: HMPREF9323_RS01010 and HMPREF9323_RS01040

33. 9-methyl-3-oxo-decanoyl-ACPNADP+ oxidoreductase, EC 1.1.1.100
   9-methyl-3-oxo-decanoyl-ACP + proton + Nicotinamide adenine dinucleotide phosphate - reduced <-> 9-methyl-3-hydroxy-decanoyl-ACP + Nicotinamide adenine dinucleotide phosphate  (cytosol)
   Genes: HMPREF9323_RS01025

34. 9-methyl-3-hydroxy-decanoyl-ACP hydro-lyase, EC 4.2.1.59
   9-methyl-3-hydroxy-decanoyl-ACP -> 9-methyl-trans-dec-2-enoyl-ACP + Water  (cytosol)

35. 9-methyl-trans-dec-2-enoyl-ACPNAD+ oxidoreductase (A-specific), EC 1.3.1.9
   9-methyl-trans-dec-2-enoyl-ACP + proton + Nicotinamide adenine dinucleotide - reduced -> 9-methyl-decanoyl-ACP + Nicotinamide adenine dinucleotide  (cytosol)

36. 9-methyl-decanoyl-ACPmalonyl-[acyl-carrier-protein] C-acyltransferase (decarboxylating), EC 2.3.1.41
   9-methyl-decanoyl-ACP + proton + Malonyl-[acyl-carrier protein] -> 11-methyl-3-oxo-dodecanoyl-ACP + acyl carrier protein + Carbon dioxide  (cytosol)
   Genes: HMPREF9323_RS01040 and HMPREF9323_RS01010

37. 11-methyl-3-oxo-dodecanoyl-ACPNADP+ oxidoreductase, EC 1.1.1.100
   11-methyl-3-oxo-dodecanoyl-ACP + proton + Nicotinamide adenine dinucleotide phosphate - reduced <-> 11-methyl-3-hydroxy-dodecanoyl-ACP + Nicotinamide adenine dinucleotide phosphate  (cytosol)
   Genes: HMPREF9323_RS01025

38. 11-methyl-3-hydroxy-dodecanoyl-ACP hydro-lyase, EC 4.2.1.59
   11-methyl-3-hydroxy-dodecanoyl-ACP -> 11-methyl-trans-dodec-2-enoyl-ACP + Water  (cytosol)

39. 4-methyl-3-oxo-hexanoyl-ACPmalonyl-[acyl-carrier-protein] C-acyltransferase (decarboxylating), EC 2.3.1.41
   2-methylbutanoyl-ACP,2-methylbutyryl-ACP + proton + Malonyl-[acyl-carrier protein] -> 4-methyl-3-oxo-hexanoyl-ACP + acyl carrier protein + Carbon dioxide  (cytosol)
   Genes: HMPREF9323_RS01010 and HMPREF9323_RS01040

40. 4-methyl-3-oxo-hexanoyl-ACPNADP+ oxidoreductase, EC 1.1.1.100
   4-methyl-3-oxo-hexanoyl-ACP + proton + Nicotinamide adenine dinucleotide phosphate - reduced <-> 4-methyl-3-hydroxy-hexanoyl-ACP + Nicotinamide adenine dinucleotide phosphate  (cytosol)
   Genes: HMPREF9323_RS01025

41. 4-methyl-3-hydroxy-hexanoyl-ACP hydro-lyase, EC 4.2.1.59
   4-methyl-3-hydroxy-hexanoyl-ACP -> 4-methyl-trans-hex-2-enoyl-ACP + Water  (cytosol)

42. 4-methyl-pentanoyl-ACPmalonyl-[acyl-carrier-protein] C-acyltransferase (decarboxylating), EC 2.3.1.41
   4-methyl-pentanoyl-ACP + proton + Malonyl-[acyl-carrier protein] -> 6-methyl-3-oxo-heptanoyl-ACP + acyl carrier protein + Carbon dioxide  (cytosol)
   Genes: HMPREF9323_RS01040 and HMPREF9323_RS01010

43. 6-methyl-3-oxo-heptanoyl-ACPNADP+ oxidoreductase, EC 1.1.1.100
   6-methyl-3-oxo-heptanoyl-ACP + proton + Nicotinamide adenine dinucleotide phosphate - reduced <-> 6-methyl-3-hydroxy-heptanoyl-ACP + Nicotinamide adenine dinucleotide phosphate  (cytosol)
   Genes: HMPREF9323_RS01025

44. 6-methyl-3-hydroxy-heptanoyl-ACP hydro-lyase, EC 4.2.1.59
   6-methyl-3-hydroxy-heptanoyl-ACP -> 6-methyl-trans-hept-2-enoyl-ACP + Water  (cytosol)
   Genes: 450749.3.peg.1821

45. 4-methyl-hexanoyl-ACPmalonyl-[acyl-carrier-protein] C-acyltransferase (decarboxylating), EC 2.3.1.41
   4-methyl-hexanoyl-ACP + proton + Malonyl-[acyl-carrier protein] -> 6-methyl-3-oxo-octanoyl-ACP + acyl carrier protein + Carbon dioxide  (cytosol)
   Genes: HMPREF9323_RS01010 and HMPREF9323_RS01040

46. 6-methyl-3-oxo-octanoyl-ACPNADP+ oxidoreductase, EC 1.1.1.100
   6-methyl-3-oxo-octanoyl-ACP + proton + Nicotinamide adenine dinucleotide phosphate - reduced <-> 6-methyl-3-hydroxy-octanoyl-ACP + Nicotinamide adenine dinucleotide phosphate  (cytosol)
   Genes: HMPREF9323_RS01025

47. 6-methyl-3-hydroxy-octanoyl-ACP hydro-lyase, EC 4.2.1.59
   6-methyl-3-hydroxy-octanoyl-ACP -> 6-methyl-trans-oct-2-enoyl-ACP + Water  (cytosol)

48. 6-methyl-heptanoyl-ACPmalonyl-[acyl-carrier-protein] C-acyltransferase (decarboxylating), EC 2.3.1.41
   6-methyl-heptanoyl-ACP + proton + Malonyl-[acyl-carrier protein] -> 8-methyl-3-oxo-nonanoyl-ACP + acyl carrier protein + Carbon dioxide  (cytosol)
   Genes: HMPREF9323_RS01010 and HMPREF9323_RS01040

49. 8-methyl-3-oxo-nonanoyl-ACPNADP+ oxidoreductase, EC 1.1.1.100
   8-methyl-3-oxo-nonanoyl-ACP + proton + Nicotinamide adenine dinucleotide phosphate - reduced <-> 8-methyl-3-hydroxy-nonanoyl-ACP + Nicotinamide adenine dinucleotide phosphate  (cytosol)
   Genes: HMPREF9323_RS01025

50. 8-methyl-3-hydroxy-nonanoyl-ACP hydro-lyase, EC 4.2.1.59
   8-methyl-3-hydroxy-nonanoyl-ACP -> 8-methyl-trans-non-2-enoyl-ACP + Water  (cytosol)
   Genes: 450749.3.peg.1821

51. 6-methyl-octanoyl-ACPmalonyl-[acyl-carrier-protein] C-acyltransferase (decarboxylating), EC 2.3.1.41
   6-methyl-octanoyl-ACP + proton + Malonyl-[acyl-carrier protein] -> 8-methyl-3-oxo-decanoyl-ACP + acyl carrier protein + Carbon dioxide  (cytosol)
   Genes: HMPREF9323_RS01040 and HMPREF9323_RS01010

52. 8-methyl-3-oxo-decanoyl-ACPNADP+ oxidoreductase, EC 1.1.1.100
   8-methyl-3-oxo-decanoyl-ACP + proton + Nicotinamide adenine dinucleotide phosphate - reduced <-> 8-methyl-3-hydroxy-decanoyl-ACP + Nicotinamide adenine dinucleotide phosphate  (cytosol)
   Genes: HMPREF9323_RS01025

53. 8-methyl-3-hydroxy-decanoyl-ACP hydro-lyase, EC 4.2.1.59
   8-methyl-3-hydroxy-decanoyl-ACP -> 8-methyl-trans-dec-2-enoyl-ACP + Water  (cytosol)

54. 8-methyl-decanoyl-ACPmalonyl-[acyl-carrier-protein] C-acyltransferase (decarboxylating), EC 2.3.1.41
   8-methyl-decanoyl-ACP + proton + Malonyl-[acyl-carrier protein] -> 10-methyl-3-oxo-dodecanoyl-ACP + acyl carrier protein + Carbon dioxide  (cytosol)
   Genes: HMPREF9323_RS01010 and HMPREF9323_RS01040

55. 10-methyl-3-oxo-dodecanoyl-ACPNADP+ oxidoreductase, EC 1.1.1.100
   10-methyl-3-oxo-dodecanoyl-ACP + proton + Nicotinamide adenine dinucleotide phosphate - reduced <-> 10-methyl-3-hydroxy-dodecanoyl-ACP + Nicotinamide adenine dinucleotide phosphate  (cytosol)
   Genes: HMPREF9323_RS01025

56. 10-methyl-3-hydroxy-dodecanoyl-ACP hydro-lyase, EC 4.2.1.59
   10-methyl-3-hydroxy-dodecanoyl-ACP -> 10-methyl-trans-dodec-2-enoyl-ACP + Water  (cytosol)

57. 8-methyl-nonanoyl-ACPmalonyl-[acyl-carrier-protein] C-acyltransferase (decarboxylating), EC 2.3.1.41
   8-methyl-nonanoyl-ACP + proton + Malonyl-[acyl-carrier protein] -> 10-methyl-3-oxo-undecanoyl-ACP + acyl carrier protein + Carbon dioxide  (cytosol)
   Genes: HMPREF9323_RS01040 and HMPREF9323_RS01010

58. 10-methyl-3-oxo-undecanoyl-ACPNADP+ oxidoreductase, EC 1.1.1.100
   10-methyl-3-oxo-undecanoyl-ACP + proton + Nicotinamide adenine dinucleotide phosphate - reduced <-> 10-methyl-3-hydroxy-undecanoyl-ACP + Nicotinamide adenine dinucleotide phosphate  (cytosol)
   Genes: HMPREF9323_RS01025

59. 10-methyl-3-hydroxy-undecanoyl-ACP hydro-lyase, EC 4.2.1.59
   10-methyl-3-hydroxy-undecanoyl-ACP -> 10-methyl-trans-undec-2-enoyl-ACP + Water  (cytosol)
   Genes: 450749.3.peg.1821

60. C160 Fatty Acid Activation, EC 6.2.1.3
   Hexadecanoate (n-C16:0) + ATP + Coenzyme A -> AMP + Palmitoyl-CoA (n-C16:0CoA) + Diphosphate  (cytosol)
   Genes: HMPREF9323_RS00790

61. C180 Fatty Acid Activation, EC 6.2.1.3
   octadecanoate (n-C18:0) + ATP + Coenzyme A -> AMP + Diphosphate + Stearoyl-CoA (n-C18:0CoA)  (cytosol)
   Genes: HMPREF9323_RS00790

62. C181 Fatty Acid Activation, EC 6.2.1.3
   octadecenoate (n-C18:1) + ATP + Coenzyme A -> Octadecenoyl-CoA (n-C18:1CoA) + AMP + Diphosphate  (cytosol)
   Genes: HMPREF9323_RS00790

63. fatty-acid--CoA ligase (ANTEISO15), EC 6.2.1.3
   Fatty acid (Anteiso-C15:0) + ATP + Coenzyme A <-> fa4coa,Anteiso-C15:0 CoA Anteisopentadecanoyl-CoA + AMP + Diphosphate  (cytosol)
   Genes: HMPREF9323_RS00790

64. fatty-acid--CoA ligase (ANTEISO17), EC 6.2.1.3
   Fatty acid (Anteiso-C17:0) + ATP + Coenzyme A <-> fa12coa,Anteiso-C17:0 CoA Anteisoheptadecanoyl-CoA + AMP + Diphosphate  (cytosol)
   Genes: HMPREF9323_RS00790

65. fatty-acid--CoA ligase (ISO14), EC 6.2.1.3
   Fatty acid (Iso-C14:0) + ATP + Coenzyme A <-> AMP + fa1coa,Iso-C14:0 CoA Isotetradecanoyl-CoA + Diphosphate  (cytosol)
   Genes: HMPREF9323_RS00790

66. fatty-acid--CoA ligase (ISO15), EC 6.2.1.3
   Fatty acid (Iso-C15:0) + ATP + Coenzyme A <-> AMP + fa3coa,Iso-C15:0 CoA Isopentadecanoyl-CoA + Diphosphate  (cytosol)
   Genes: HMPREF9323_RS00790

67. fatty-acid--CoA ligase (ISO16), EC 6.2.1.3
   Fatty acid (iso-C16:0) + ATP + Coenzyme A <-> AMP + fa6coa,Iso-C16:0 CoA Isohexadecanoyl-CoA + Diphosphate  (cytosol)
   Genes: HMPREF9323_RS00790

68. fatty-acid--CoA ligase (ISO17), EC 6.2.1.3
   Fatty acid (Iso-C17:0) + ATP + Coenzyme A <-> AMP + fa11coa, Iso-C17:0 CoA Isoheptadecanoyl-CoA + Diphosphate  (cytosol)
   Genes: HMPREF9323_RS00790

Subsystem: Fatty acid synthesis